One subsystem of HS (PaulineGHG/aucomana), a genome-scale metabolic model of an organism or community that the file does not name: 3 reactions and 2 genes.

reaction | equation | compartment | EC | gene rule | PMID
isopentenyl-diphosphate delta-isomerase, type 1 | isopentenyl diphosphate ⇌ prenyl diphosphate | cytosol | - | EcHS_A3048 | -
Dimethylallyl-diphosphate:isopentenyl-diphosphate | prenyl diphosphate + isopentenyl diphosphate → geranyl diphosphate + diphosphate | cytosol | - | EcHS_A0492 | -
geranyltranstransferase | geranyl diphosphate + isopentenyl diphosphate → (2E,6E)-farnesyl diphosphate + diphosphate | cytosol | - | EcHS_A0492 | -

Genes: EcHS_A0492, EcHS_A3048

Subsystem: bisabolene biosynthesis (engineered)